12633 (SBRG/Pseudomonas_putida_GEMs): Cell Envelope Biosynthesis, Lipid A Biosynthesis
Organism: an organism or community that the file does not name
11 reactions and 8 genes.
The model file names no subsystems; reactions are grouped by the subsystem or pathway that their identifiers have in BiGG, VMH, KEGG or MetaCyc, so a group may be only a fragment of its pathway.

1. Tetraacyldisaccharide 4 kinase (TDSK2), EC 2.7.1.130
   ATP + Lipid A Disaccharide dode and decanoyl → ADP + H+ + Lipid IV A pseudomonas 2 3 2 3 Bis beta hydroxydeca dodecayl D glucosaminyl 1 6 beta D glucosamine 1 4 bisphosphate  (cytosol)
   Genes: PP_1900

2. Endotoxin Synthesis lauroyl transferase kdo independent (EDTXS5_kt)
   Dodecanoyl-ACP (n-C12:0ACP) + Lipid IV A pseudomonas 2 3 2 3 Bis beta hydroxydeca dodecayl D glucosaminyl 1 6 beta D glucosamine 1 4 bisphosphate → Acyl carrier protein + Lipid IV A with laurate  (cytosol)
   Genes: PP_0063

3. Endotoxin Synthesis myristoyl transferase 2 kdo independent (EDTXS6_kt)
   Dodecanoyl-ACP (n-C12:0ACP) + Lipid IV A with laurate → Acyl carrier protein + Lipid A without kdo  (cytosol)
   Genes: PP_0063

4. 3 deoxy D manno octulosonic acid transferase (MOAT_kt)
   CMP-3-deoxy-D-manno-octulosonate + Lipid IV A pseudomonas 2 3 2 3 Bis beta hydroxydeca dodecayl D glucosaminyl 1 6 beta D glucosamine 1 4 bisphosphate → CMP + H+ + KDO lipid IV A pseudomonas  (cytosol)
   Genes: PP_4928

5. 3 deoxy D manno octulosonic acid transferase (MOAT2_kt)
   CMP-3-deoxy-D-manno-octulosonate + KDO lipid IV A pseudomonas → CMP + H+ + KDO 2 lipid IV A pseudomonas  (cytosol)
   Genes: PP_4928

6. Endotoxin Synthesis lauroyl transferase (EDTXS1_kt)
   Dodecanoyl-ACP (n-C12:0ACP) + KDO 2 lipid IV A pseudomonas → Acyl carrier protein + KDO 2 lipid IV A kt with laurate  (cytosol)
   Genes: PP_0063

7. Endotoxin Synthesis myristoyl transferase (EDTXS2_kt)
   Dodecanoyl-ACP (n-C12:0ACP) + KDO 2 lipid IV A kt with laurate → Acyl carrier protein + KDO 2 lipid A  (cytosol)
   Genes: PP_0063

8. Kdo 2 hexa acyl lipid A hydroxylase (LIPAH)
   2 2-Oxoglutarate + KDO 2 lipid A + 2 O2 → 2 CO2 + KDO 2 lipid A hydroxilated + 2 Succinate  (cytosol)
   Genes: PP_2423 or PP_4570

9. heptosyltransferase I LPS core synthesis (HEPT1_kt)
   ADP-L-glycero-D-manno-heptose + KDO 2 lipid A hydroxilated → ADP + H+ + Heptosyl kdo2 lipidA from pseudomonas  (cytosol)
   Genes: PP_0342

10. heptosyltransferase II LPS core synthesis (HEPT2_kt)
   ADP-L-glycero-D-manno-heptose + Heptosyl kdo2 lipidA from pseudomonas → ADP + H+ + Heptosyl heptosyl kdo2 lipidA from pseudomonas  (cytosol)
   Genes: PP_0341

11. UDP sugar hydrolase pseudomonas specific (USHD1)
   H2O + UDP 2 3 3 hydroxydode decanoyl glucosamine → 2 H+ + 2 3 3 hydroxydode decanoyl beta D glucosaminyl 1 phosphate + UMP  (cytosol)
   Genes: PP_2902